Pathway: Base excision repair - Streptococcus pyogenes M1 476 (serotype M1)
KEGG pathway spym03410
Organism: Streptococcus pyogenes M1 476 (serotype M1) (Prokaryotes > Bacteria > Bacilli > Streptococcus)
Genes are placed on KEGG's reference pathway by orthology. The organism may not use every step.
Only part of this genome's gene assignments is listed here.
Class: Genetic Information Processing > Replication and repair

Base excision repair (BER) is the predominant DNA damage repair pathway for the processing of small base lesions, derived from oxidation and alkylation damages. BER is normally defined as DNA repair initiated by lesion-specific DNA glycosylases and completed by either of the two sub-pathways: short-patch BER where only one nucleotide is replaced and long-patch BER where 2-13 nucleotides are replaced. Each sub-pathway of BER relies on the formation of protein complexes that assemble at the site of the DNA lesion and facilitate repair in a coordinated fashion. This process of complex formation appears to provide an increase in specificity and efficiency to the BER pathway, thereby facilitating the maintenance of genome integrity by preventing the accumulation of highly toxic repair intermediates.

Genes:
- exoA (M1GAS476_0406): exodeoxyribonuclease III [K01142; EC 3.1.11.2]
- tag (M1GAS476_1850): DNA-3-methyladenine glycosylase [K01246; EC 3.2.2.20]
- ligA (M1GAS476_0631): NAD-dependent DNA ligase [K01972; EC 6.5.1.2]
- polA (M1GAS476_0198): DNA polymerase I [K02335; EC 2.7.7.7]
- mutY (M1GAS476_1634): A/G-specific adenine glycosylase [K03575; EC 3.2.2.31]
- ung (M1GAS476_0770): uracil-DNA glycosylase [K03648; EC 3.2.2.27]
- recJ (M1GAS476_0792): single-stranded-DNA-specific exonuclease [K07462; EC 3.1.-.-]
- fpg (M1GAS476_0464): formamidopyrimidine-DNA glycosylase [K10563; EC 3.2.2.23, 4.2.99.18]
- nth (M1GAS476_0795): endonuclease III [K10773; EC 3.2.2.-, 4.2.99.18]
